LPL_RA2 (Devlin-Moyer/macaw): Cyanoamino acid metabolism
Organism: Lactiplantibacillus plantarum WCFS1
5 reactions and 1 gene.

1. (R)-Prunasin beta-D-glucohydrolase (R02558), EC 3.2.1.21, 3.2.1.118
   H2O + Prunasin <=> D-Glucose + Mandelonitrile  (system)
   Genes: lp_3629

2. amygdalin beta-glucosidase (R02985), EC 3.2.1.21, 3.2.1.117
   D-Glucose + Prunasin <=> H2O + Amygdalin  (system)
   Genes: lp_3629

3. beta-D-glucoside glucohydrolase (R10035), EC 3.2.1.21
   H2O + Dhurrin => beta-D-Glucose + (S)-4-Hydroxymandelonitrile  (system)
   Genes: lp_3629

4. beta-D-glucoside glucohydrolase (R10039), EC 3.2.1.21
   H2O + Lotaustralin => beta-D-Glucose + (2R)-2-Hydroxy-2-methylbutanenitrile  (system)
   Genes: lp_3629

5. beta-D-glucoside glucohydrolase (R10040), EC 3.2.1.21
   H2O + Linamarin => beta-D-Glucose + Acetone cyanohydrin  (system)
   Genes: lp_3629